# Biosynthesis of amino acids - Rahnella aceris Y9602
KEGG pathway rah01230
Organism: Rahnella aceris Y9602 (Prokaryotes > Bacteria > Enterobacteria > Rahnella)
Genes are placed on KEGG's reference pathway by orthology. The organism may not use every step.
Class: Pathway map

This map presents a modular architecture of the biosynthesis pathways of twenty amino acids, which may be viewed as consisting of the core part and its extensions. The core part is the KEGG module for conversion of three-carbon compounds from glyceraldehyde-3P to pyruvate, together with the pathways around serine and glycine. This KEGG module is the most conserved one in the KEGG MODULE database and is found in almost all the completely sequenced genomes. The extensions are the pathways containing the reaction modules RM001, RM033, RM032, and RM002 for biosynthesis of branched-chain amino acids (left) and basic amino acids (bottom), and the pathways for biosynthesis of histidine and aromatic amino acids (top right). It is interesting to note that the so-called essential amino acids that cannot be synthesized in human and other organisms generally appear in these extensions. Furthermore, the bottom extension of basic amino acids appears to be most divergent containing multiple pathways for lysine biosynthesis and multiple gene sets for arginine biosynthesis.

Valine/isoleucine biosynthesis, pyruvate => valine / 2-oxobutanoate => isoleucine (module M00019, complete in this genome):
(1) Pyruvate => (S)-2-Acetolactate. (S)-2-Acetolactate + CO2 <=> 2 Pyruvate (R00226, EC 2.2.1.6). Catalysed by acetolactate synthase I/II/III large subunit: Rahaq_3743, Rahaq_3858, Rahaq_4275; acetolactate synthase I/III small subunit: Rahaq_3742; acetolactate synthase II small subunit: Rahaq_4274.
(2) (S)-2-Acetolactate <=> 3-Hydroxy-3-methyl-2-oxobutanoic acid (R05071, EC 1.1.1.86). Catalysed by ketol-acid reductoisomerase: Rahaq_4269.
(3) 3-Hydroxy-3-methyl-2-oxobutanoic acid => (R)-2,3-Dihydroxy-3-methylbutanoate. (R)-2,3-Dihydroxy-3-methylbutanoate + NADP+ <=> 3-Hydroxy-3-methyl-2-oxobutanoic acid + NADPH + H+ (R04440, EC 1.1.1.86). Catalysed by ketol-acid reductoisomerase: Rahaq_4269.
Alternative to steps 2-3: (S)-2-Acetolactate => (R)-2,3-Dihydroxy-3-methylbutanoate. (R)-2,3-Dihydroxy-3-methylbutanoate + NADP+ <=> (S)-2-Acetolactate + NADPH + H+ (R04439, EC 1.1.1.86). Catalysed by ketol-acid reductoisomerase: Rahaq_4269.
(4) (R)-2,3-Dihydroxy-3-methylbutanoate => 3-Methyl-2-oxobutanoic acid. (R)-2,3-Dihydroxy-3-methylbutanoate <=> 3-Methyl-2-oxobutanoic acid + H2O (R04441, EC 4.2.1.9). Catalysed by dihydroxy-acid dehydratase: Rahaq_4272.
(5) 3-Methyl-2-oxobutanoic acid <=> L-Valine. L-Valine + 2-Oxoglutarate <=> 3-Methyl-2-oxobutanoic acid + L-Glutamate (R01214, EC 2.6.1.42). Catalysed by branched-chain amino acid aminotransferase: Rahaq_4273.
(6) New starting compound: 2-Oxobutanoate => (S)-2-Aceto-2-hydroxybutanoate. Pyruvate + 2-Oxobutanoate <=> (S)-2-Aceto-2-hydroxybutanoate + CO2 (R08648, EC 2.2.1.6). Catalysed by acetolactate synthase I/II/III large subunit: Rahaq_3743, Rahaq_3858, Rahaq_4275; acetolactate synthase I/III small subunit: Rahaq_3742; acetolactate synthase II small subunit: Rahaq_4274.
(7) (S)-2-Aceto-2-hydroxybutanoate <=> (R)-3-Hydroxy-3-methyl-2-oxopentanoate (R05069, EC 1.1.1.86). Catalysed by ketol-acid reductoisomerase: Rahaq_4269.
(8) (R)-3-Hydroxy-3-methyl-2-oxopentanoate => (R)-2,3-Dihydroxy-3-methylpentanoate. (R)-2,3-Dihydroxy-3-methylpentanoate + NADP+ <=> (R)-3-Hydroxy-3-methyl-2-oxopentanoate + NADPH + H+ (R05068, EC 1.1.1.86). Catalysed by ketol-acid reductoisomerase: Rahaq_4269.
(9) (R)-2,3-Dihydroxy-3-methylpentanoate => (S)-3-Methyl-2-oxopentanoic acid. (R)-2,3-Dihydroxy-3-methylpentanoate <=> (S)-3-Methyl-2-oxopentanoic acid + H2O (R05070, EC 4.2.1.9). Catalysed by dihydroxy-acid dehydratase: Rahaq_4272.
(10) (S)-3-Methyl-2-oxopentanoic acid <=> L-Isoleucine. L-Isoleucine + 2-Oxoglutarate <=> (S)-3-Methyl-2-oxopentanoic acid + L-Glutamate (R02199, EC 2.6.1.42). Catalysed by branched-chain amino acid aminotransferase: Rahaq_4273.

Lysine biosynthesis, succinyl-DAP pathway, aspartate => lysine (module M00016, complete in this genome):
(1) L-Aspartate => 4-Phospho-L-aspartate. ATP + L-Aspartate <=> ADP + 4-Phospho-L-aspartate (R00480, EC 2.7.2.4). Catalysed by aspartate kinase: Rahaq_4101; bifunctional aspartokinase / homoserine dehydrogenase 1: Rahaq_3799; bifunctional aspartokinase / homoserine dehydrogenase 2: Rahaq_4303.
(2) 4-Phospho-L-aspartate => L-Aspartate 4-semialdehyde. L-Aspartate 4-semialdehyde + Orthophosphate + NADP+ <=> 4-Phospho-L-aspartate + NADPH + H+ (R02291, EC 1.2.1.11). Catalysed by aspartate-semialdehyde dehydrogenase: Rahaq_0201.
(3) L-Aspartate 4-semialdehyde => (2S,4S)-4-Hydroxy-2,3,4,5-tetrahydrodipicolinate. L-Aspartate 4-semialdehyde + Pyruvate <=> (2S,4S)-4-Hydroxy-2,3,4,5-tetrahydrodipicolinate + H2O (R10147, EC 4.3.3.7). Catalysed by 4-hydroxy-tetrahydrodipicolinate synthase: Rahaq_2764, Rahaq_3264, Rahaq_3573, Rahaq_4473.
(4) (2S,4S)-4-Hydroxy-2,3,4,5-tetrahydrodipicolinate => 2,3,4,5-Tetrahydrodipicolinate. 2,3,4,5-Tetrahydrodipicolinate + NAD+ + H2O <=> (2S,4S)-4-Hydroxy-2,3,4,5-tetrahydrodipicolinate + NADH + H+ (R04198, EC 1.17.1.8). Catalysed by 4-hydroxy-tetrahydrodipicolinate reductase: Rahaq_3778. Alternatively: 2,3,4,5-Tetrahydrodipicolinate + NADP+ + H2O <=> (2S,4S)-4-Hydroxy-2,3,4,5-tetrahydrodipicolinate + NADPH + H+ (R04199, EC 1.17.1.8). Catalysed by 4-hydroxy-tetrahydrodipicolinate reductase: Rahaq_3778.
(5) 2,3,4,5-Tetrahydrodipicolinate => N-Succinyl-2-L-amino-6-oxoheptanedioate. Succinyl-CoA + 2,3,4,5-Tetrahydrodipicolinate + H2O <=> CoA + N-Succinyl-2-L-amino-6-oxoheptanedioate (R04365, EC 2.3.1.117). Catalysed by 2,3,4,5-tetrahydropyridine-2,6-dicarboxylate N-succinyltransferase: Rahaq_0860.
(6) N-Succinyl-2-L-amino-6-oxoheptanedioate => N-Succinyl-LL-2,6-diaminoheptanedioate. N-Succinyl-LL-2,6-diaminoheptanedioate + 2-Oxoglutarate <=> N-Succinyl-2-L-amino-6-oxoheptanedioate + L-Glutamate (R04475, EC 2.6.1.17). Catalysed by acetylornithine/N-succinyldiaminopimelate aminotransferase: Rahaq_0285.
(7) N-Succinyl-LL-2,6-diaminoheptanedioate => LL-2,6-Diaminoheptanedioate. N-Succinyl-LL-2,6-diaminoheptanedioate + H2O <=> Succinate + LL-2,6-Diaminoheptanedioate (R02734, EC 3.5.1.18). Catalysed by succinyl-diaminopimelate desuccinylase: Rahaq_1667, Rahaq_2421, Rahaq_3253.
(8) LL-2,6-Diaminoheptanedioate <=> meso-2,6-Diaminoheptanedioate (R02735, EC 5.1.1.7). Catalysed by diaminopimelate epimerase: Rahaq_2659, Rahaq_4245.
(9) meso-2,6-Diaminoheptanedioate => L-Lysine. meso-2,6-Diaminoheptanedioate <=> L-Lysine + CO2 (R00451, EC 4.1.1.20). Catalysed by diaminopimelate decarboxylase: Rahaq_0818, Rahaq_4680.

Methionine biosynthesis, aspartate => homoserine => methionine (module M00017, complete in this genome):
(1) L-Aspartate => 4-Phospho-L-aspartate. Reaction R00480 (Rahaq_4101, Rahaq_3799, Rahaq_4303), as in step 1 of module M00016.
(2) 4-Phospho-L-aspartate => L-Aspartate 4-semialdehyde. Reaction R02291 (Rahaq_0201), as in step 2 of module M00016.
(3) L-Aspartate 4-semialdehyde => L-Homoserine. L-Homoserine + NAD+ <=> L-Aspartate 4-semialdehyde + NADH + H+ (R01773, EC 1.1.1.3). Catalysed by bifunctional aspartokinase / homoserine dehydrogenase 1: Rahaq_3799; bifunctional aspartokinase / homoserine dehydrogenase 2: Rahaq_4303. Alternatively: L-Homoserine + NADP+ <=> L-Aspartate 4-semialdehyde + NADPH + H+ (R01775, EC 1.1.1.3). Catalysed by bifunctional aspartokinase / homoserine dehydrogenase 1: Rahaq_3799; bifunctional aspartokinase / homoserine dehydrogenase 2: Rahaq_4303.
(4) L-Homoserine => O-Succinyl-L-homoserine. Succinyl-CoA + L-Homoserine <=> CoA + O-Succinyl-L-homoserine (R01777, EC 2.3.1.46). Catalysed by homoserine O-succinyltransferase/O-acetyltransferase: Rahaq_4116.
(5) O-Succinyl-L-homoserine => L-Cystathionine. O-Succinyl-L-homoserine + L-Cysteine <=> L-Cystathionine + Succinate (R03260, EC 2.5.1.48). Catalysed by cystathionine gamma-synthase: Rahaq_4304.
(6) From the product of step 3: L-Homoserine => O-Phospho-L-homoserine. ATP + L-Homoserine <=> ADP + O-Phospho-L-homoserine (R01771, EC 2.7.1.39). Catalysed by homoserine kinase: Rahaq_3798.
(7) O-Phospho-L-homoserine => L-Cystathionine. Reaction R13363. No gene is listed for this step.
(8) L-Cystathionine => L-Homocysteine. L-Cystathionine + H2O <=> L-Homocysteine + Ammonia + Pyruvate (R01286, EC 4.4.1.13). Catalysed by cysteine-S-conjugate beta-lyase: Rahaq_0646; cysteine-S-conjugate beta-lyase: Rahaq_1703, Rahaq_2185.
(9) L-Homocysteine => L-Methionine. 5-Methyltetrahydrofolate + L-Homocysteine <=> Tetrahydrofolate + L-Methionine (R00946, EC 2.1.1.13). Catalysed by 5-methyltetrahydrofolate--homocysteine methyltransferase: Rahaq_4111. Alternatively: 5-Methyltetrahydropteroyltri-L-glutamate + L-Homocysteine <=> Tetrahydropteroyltri-L-glutamate + L-Methionine (R04405, EC 2.1.1.14). Catalysed by 5-methyltetrahydropteroyltriglutamate--homocysteine methyltransferase: Rahaq_4175, Rahaq_4623.

Histidine biosynthesis, PRPP => histidine (module M00026, complete in this genome):
(1) 5-Phospho-alpha-D-ribose 1-diphosphate => 1-(5-Phospho-D-ribosyl)-ATP. 1-(5-Phospho-D-ribosyl)-ATP + Diphosphate <=> ATP + 5-Phospho-alpha-D-ribose 1-diphosphate (R01071, EC 2.4.2.17). Catalysed by ATP phosphoribosyltransferase: Rahaq_1767.
(2) 1-(5-Phospho-D-ribosyl)-ATP => Phosphoribosyl-AMP. 1-(5-Phospho-D-ribosyl)-ATP + H2O <=> Phosphoribosyl-AMP + Diphosphate (R04035, EC 3.6.1.31). Catalysed by phosphoribosyl-AMP cyclohydrolase / phosphoribosyl-ATP pyrophosphohydrolase: Rahaq_1760.
(3) Phosphoribosyl-AMP => 5-(5-Phospho-D-ribosylaminoformimino)-1-(5-phosphoribosyl)-imidazole-4-carboxamide. Phosphoribosyl-AMP + H2O <=> 5-(5-Phospho-D-ribosylaminoformimino)-1-(5-phosphoribosyl)-imidazole-4-carboxamide (R04037, EC 3.5.4.19). Catalysed by phosphoribosyl-AMP cyclohydrolase / phosphoribosyl-ATP pyrophosphohydrolase: Rahaq_1760.
(4) 5-(5-Phospho-D-ribosylaminoformimino)-1-(5-phosphoribosyl)-imidazole-4-carboxamide <=> N-(5'-Phospho-D-1'-ribulosylformimino)-5-amino-1-(5''-phospho-D-ribosyl)-4-imidazolecarboxamide (R04640, EC 5.3.1.16). Catalysed by phosphoribosylformimino-5-aminoimidazole carboxamide ribotide isomerase: Rahaq_1762.
(5) N-(5'-Phospho-D-1'-ribulosylformimino)-5-amino-1-(5''-phospho-D-ribosyl)-4-imidazolecarboxamide => D-erythro-1-(Imidazol-4-yl)glycerol 3-phosphate. N-(5'-Phospho-D-1'-ribulosylformimino)-5-amino-1-(5''-phospho-D-ribosyl)-4-imidazolecarboxamide + L-Glutamine <=> D-erythro-1-(Imidazol-4-yl)glycerol 3-phosphate + 1-(5'-Phosphoribosyl)-5-amino-4-imidazolecarboxamide + L-Glutamate (R04558, EC 4.3.2.10). Catalysed by imidazole glycerol-phosphate synthase subunit HisF: Rahaq_1761; imidazole glycerol-phosphate synthase subunit HisH: Rahaq_1763.
(6) D-erythro-1-(Imidazol-4-yl)glycerol 3-phosphate => 3-(Imidazol-4-yl)-2-oxopropyl phosphate. D-erythro-1-(Imidazol-4-yl)glycerol 3-phosphate <=> 3-(Imidazol-4-yl)-2-oxopropyl phosphate + H2O (R03457, EC 4.2.1.19). Catalysed by imidazoleglycerol-phosphate dehydratase / histidinol-phosphatase: Rahaq_1764.
(7) 3-(Imidazol-4-yl)-2-oxopropyl phosphate => L-Histidinol phosphate. L-Histidinol phosphate + 2-Oxoglutarate <=> 3-(Imidazol-4-yl)-2-oxopropyl phosphate + L-Glutamate (R03243, EC 2.6.1.9). Catalysed by histidinol-phosphate aminotransferase: Rahaq_1765, Rahaq_2165.
(8) L-Histidinol phosphate => L-Histidinol. L-Histidinol phosphate + H2O <=> L-Histidinol + Orthophosphate (R03013, EC 3.1.3.15). Catalysed by imidazoleglycerol-phosphate dehydratase / histidinol-phosphatase: Rahaq_1764; histidinol-phosphatase: Rahaq_4104.
(9) L-Histidinol => L-Histidinal. L-Histidinol + NAD+ <=> L-Histidinal + NADH + H+ (R03012, EC 1.1.1.23). Catalysed by histidinol dehydrogenase: Rahaq_1766, Rahaq_2170.
(10) L-Histidinal => L-Histidine. L-Histidinal + H2O + NAD+ <=> L-Histidine + NADH + H+ (R01163, EC 1.1.1.23). Catalysed by histidinol dehydrogenase: Rahaq_1766, Rahaq_2170.

Shikimate pathway, phosphoenolpyruvate + erythrose-4P => chorismate (module M00022, complete in this genome):
(1) Phosphoenolpyruvate + D-Erythrose 4-phosphate => 2-Dehydro-3-deoxy-D-arabino-heptonate 7-phosphate. Phosphoenolpyruvate + D-Erythrose 4-phosphate + H2O <=> 2-Dehydro-3-deoxy-D-arabino-heptonate 7-phosphate + Orthophosphate (R01826, EC 2.5.1.54). Catalysed by 3-deoxy-7-phosphoheptulonate synthase: Rahaq_0730, Rahaq_2807, Rahaq_3130.
(2) 2-Dehydro-3-deoxy-D-arabino-heptonate 7-phosphate => 3-Dehydroquinate. 2-Dehydro-3-deoxy-D-arabino-heptonate 7-phosphate <=> 3-Dehydroquinate + Orthophosphate (R03083, EC 4.2.3.4). Catalysed by 3-dehydroquinate synthase: Rahaq_0269.
(3) 3-Dehydroquinate => 3-Dehydroshikimate. 3-Dehydroquinate <=> 3-Dehydroshikimate + H2O (R03084, EC 4.2.1.10). Catalysed by 3-dehydroquinate dehydratase II: Rahaq_2663, Rahaq_4018.
(4) 3-Dehydroshikimate => Shikimate. Shikimate + NADP+ <=> 3-Dehydroshikimate + NADPH + H+ (R02413, EC 1.1.1.25). Catalysed by shikimate dehydrogenase: Rahaq_0381, Rahaq_3641.
(5) Shikimate => Shikimate 3-phosphate. ATP + Shikimate <=> ADP + Shikimate 3-phosphate (R02412, EC 2.7.1.71). Catalysed by shikimate kinase: Rahaq_0268, Rahaq_3408.
(6) Shikimate 3-phosphate => 5-O-(1-Carboxyvinyl)-3-phosphoshikimate. Phosphoenolpyruvate + Shikimate 3-phosphate <=> Orthophosphate + 5-O-(1-Carboxyvinyl)-3-phosphoshikimate (R03460, EC 2.5.1.19). Catalysed by 3-phosphoshikimate 1-carboxyvinyltransferase: Rahaq_1508.
(7) 5-O-(1-Carboxyvinyl)-3-phosphoshikimate => Chorismate. 5-O-(1-Carboxyvinyl)-3-phosphoshikimate <=> Chorismate + Orthophosphate (R01714, EC 4.2.3.5). Catalysed by chorismate synthase: Rahaq_1211.

Tryptophan biosynthesis, chorismate => tryptophan (module M00023, complete in this genome):
(1) Chorismate => Anthranilate. Chorismate + Ammonia <=> Anthranilate + Pyruvate + H2O (R00985, EC 4.1.3.27). Catalysed by anthranilate synthase component I: Rahaq_2617; anthranilate synthase component II: Rahaq_2618. Alternatively: Chorismate + L-Glutamine <=> Anthranilate + Pyruvate + L-Glutamate (R00986, EC 4.1.3.27). Catalysed by anthranilate synthase component I: Rahaq_2617; anthranilate synthase component II: Rahaq_2618.
(2) Anthranilate => N-(5-Phospho-D-ribosyl)anthranilate. N-(5-Phospho-D-ribosyl)anthranilate + Diphosphate <=> Anthranilate + 5-Phospho-alpha-D-ribose 1-diphosphate (R01073, EC 2.4.2.18). Catalysed by anthranilate phosphoribosyltransferase: Rahaq_2619.
(3) N-(5-Phospho-D-ribosyl)anthranilate <=> 1-(2-Carboxyphenylamino)-1-deoxy-D-ribulose 5-phosphate (R03509, EC 5.3.1.24). Catalysed by indole-3-glycerol phosphate synthase / phosphoribosylanthranilate isomerase: Rahaq_2620.
(4) 1-(2-Carboxyphenylamino)-1-deoxy-D-ribulose 5-phosphate => Indoleglycerol phosphate. 1-(2-Carboxyphenylamino)-1-deoxy-D-ribulose 5-phosphate <=> Indoleglycerol phosphate + CO2 + H2O (R03508, EC 4.1.1.48). Catalysed by indole-3-glycerol phosphate synthase / phosphoribosylanthranilate isomerase: Rahaq_2620.
(5) Indoleglycerol phosphate => L-Tryptophan. L-Serine + Indoleglycerol phosphate <=> L-Tryptophan + D-Glyceraldehyde 3-phosphate + H2O (R02722, EC 4.2.1.20). Catalysed by tryptophan synthase alpha chain: Rahaq_2622; tryptophan synthase beta chain: Rahaq_2621.

Glycolysis, core module involving three-carbon compounds (module M00002, complete in this genome):
(1) Glycerone phosphate <=> D-Glyceraldehyde 3-phosphate. D-Glyceraldehyde 3-phosphate <=> Glycerone phosphate (R01015, EC 5.3.1.1). Catalysed by triosephosphate isomerase (TIM): Rahaq_4322.
(2) D-Glyceraldehyde 3-phosphate <=> 3-Phospho-D-glyceroyl phosphate. D-Glyceraldehyde 3-phosphate + Orthophosphate + NAD+ <=> 3-Phospho-D-glyceroyl phosphate + NADH + H+ (R01061, EC 1.2.1.12). Catalysed by glyceraldehyde 3-phosphate dehydrogenase (phosphorylating): Rahaq_2049, Rahaq_2194.
(3) 3-Phospho-D-glyceroyl phosphate <=> 3-Phospho-D-glycerate. ATP + 3-Phospho-D-glycerate <=> ADP + 3-Phospho-D-glyceroyl phosphate (R01512, EC 2.7.2.3). Catalysed by phosphoglycerate kinase: Rahaq_3519.
(4) 3-Phospho-D-glycerate <=> 2-Phospho-D-glycerate. 2-Phospho-D-glycerate <=> 3-Phospho-D-glycerate (R01518, EC 5.4.2.11, 5.4.2.12). Catalysed by 2,3-bisphosphoglycerate-dependent phosphoglycerate mutase: Rahaq_3125; 2,3-bisphosphoglycerate-independent phosphoglycerate mutase: Rahaq_4334; 2,3-bisphosphoglycerate-dependent phosphoglycerate mutase: Rahaq_3804.
(5) 2-Phospho-D-glycerate <=> Phosphoenolpyruvate. 2-Phospho-D-glycerate <=> Phosphoenolpyruvate + H2O (R00658, EC 4.2.1.11). Catalysed by enolase 1/2/3: Rahaq_0663.
(6) Phosphoenolpyruvate => Pyruvate. ATP + Pyruvate <=> ADP + Phosphoenolpyruvate (R00200, EC 2.7.1.40). Catalysed by pyruvate kinase: Rahaq_1996, Rahaq_2790.

Ornithine biosynthesis, glutamate => ornithine (module M00028, complete in this genome):
(1) L-Glutamate => N-Acetyl-L-glutamate. Acetyl-CoA + L-Glutamate <=> CoA + N-Acetyl-L-glutamate (R00259, EC 2.3.1.1). Catalysed by amino-acid N-acetyltransferase: Rahaq_0841.
(2) N-Acetyl-L-glutamate => N-Acetyl-L-glutamate 5-phosphate. ATP + N-Acetyl-L-glutamate <=> ADP + N-Acetyl-L-glutamate 5-phosphate (R02649, EC 2.7.2.8). Catalysed by acetylglutamate kinase: Rahaq_4298.
(3) N-Acetyl-L-glutamate 5-phosphate => N-Acetyl-L-glutamate 5-semialdehyde. N-Acetyl-L-glutamate 5-semialdehyde + Orthophosphate + NADP+ <=> N-Acetyl-L-glutamate 5-phosphate + NADPH + H+ (R03443, EC 1.2.1.38). Catalysed by N-acetyl-gamma-glutamyl-phosphate reductase: Rahaq_4299.
(4) N-Acetyl-L-glutamate 5-semialdehyde => N-Acetylornithine. N-Acetylornithine + 2-Oxoglutarate <=> N-Acetyl-L-glutamate 5-semialdehyde + L-Glutamate (R02283, EC 2.6.1.11). Catalysed by acetylornithine/N-succinyldiaminopimelate aminotransferase: Rahaq_0285.
(5) N-Acetylornithine => L-Ornithine. N-Acetylornithine + H2O <=> Acetate + L-Ornithine (R00669, EC 3.5.1.16). Catalysed by acetylornithine deacetylase: Rahaq_2416, Rahaq_4300.

Pentose phosphate pathway, non-oxidative phase, fructose-6P => ribose-5P (module M00007, complete in this genome):
(1) D-Fructose 6-phosphate + D-Glyceraldehyde 3-phosphate <=> D-Erythrose 4-phosphate + D-Xylulose 5-phosphate (R01067, EC 2.2.1.1). Catalysed by transketolase: Rahaq_1084, Rahaq_1249, Rahaq_1250, Rahaq_3521.
(2) D-Erythrose 4-phosphate + D-Fructose 6-phosphate <=> Sedoheptulose 7-phosphate + D-Glyceraldehyde 3-phosphate. Sedoheptulose 7-phosphate + D-Glyceraldehyde 3-phosphate <=> D-Erythrose 4-phosphate + D-Fructose 6-phosphate (R08575, EC 2.2.1.2). Catalysed by transaldolase: Rahaq_1085, Rahaq_3794.
(3) Sedoheptulose 7-phosphate + D-Glyceraldehyde 3-phosphate <=> D-Ribose 5-phosphate + D-Xylulose 5-phosphate (R01641, EC 2.2.1.1). Catalysed by transketolase: Rahaq_1084, Rahaq_1249, Rahaq_1250, Rahaq_3521.
(4) D-Xylulose 5-phosphate <=> D-Ribulose 5-phosphate. D-Ribulose 5-phosphate <=> D-Xylulose 5-phosphate (R01529, EC 5.1.3.1). Catalysed by ribulose-phosphate 3-epimerase: Rahaq_0272.
(5) D-Ribulose 5-phosphate <=> D-Ribose 5-phosphate. D-Ribose 5-phosphate <=> D-Ribulose 5-phosphate (R01056, EC 5.3.1.6). Catalysed by ribose 5-phosphate isomerase A: Rahaq_3508.

Serine biosynthesis, glycerate-3P => serine (module M00020, complete in this genome):
(1) 3-Phospho-D-glycerate <=> 3-Phosphonooxypyruvate. 3-Phospho-D-glycerate + NAD+ <=> 3-Phosphonooxypyruvate + NADH + H+ (R01513, EC 1.1.1.95). Catalysed by D-3-phosphoglycerate dehydrogenase / 2-oxoglutarate reductase: Rahaq_3507.
(2) 3-Phosphonooxypyruvate <=> O-Phospho-L-serine. O-Phospho-L-serine + 2-Oxoglutarate <=> 3-Phosphonooxypyruvate + L-Glutamate (R04173, EC 2.6.1.52). Catalysed by phosphoserine aminotransferase: Rahaq_1507, Rahaq_3257.
(3) O-Phospho-L-serine => L-Serine. O-Phospho-L-serine + H2O <=> L-Serine + Orthophosphate (R00582, EC 3.1.3.3). Catalysed by phosphoserine phosphatase: Rahaq_3817.

Phenylalanine biosynthesis, chorismate => phenylpyruvate => phenylalanine (module M00024, complete in this genome):
(1) Chorismate <=> Prephenate (R01715, EC 5.4.99.5). Catalysed by chorismate mutase: Rahaq_1070; chorismate mutase / prephenate dehydratase: Rahaq_0732; chorismate mutase / prephenate dehydrogenase: Rahaq_0731.
(2) Prephenate => Phenylpyruvate. Prephenate <=> Phenylpyruvate + H2O + CO2 (R01373, EC 4.2.1.51, 4.2.1.91). Catalysed by cyclohexadienyl dehydratase: Rahaq_4085; chorismate mutase / prephenate dehydratase: Rahaq_0732.
(3) Phenylpyruvate => L-Phenylalanine. L-Phenylalanine + 2-Oxoglutarate <=> Phenylpyruvate + L-Glutamate (R00694, EC 2.6.1.1, 2.6.1.57, 2.6.1.9). Catalysed by aspartate aminotransferase: Rahaq_1662, Rahaq_2711; aspartate aminotransferase: Rahaq_1529; histidinol-phosphate aminotransferase: Rahaq_1765, Rahaq_2165; aromatic-amino-acid transaminase: Rahaq_4081.

Tyrosine biosynthesis, chorismate => HPP => tyrosine (module M00025, complete in this genome):
(1) Chorismate => Prephenate. Reaction R01715 (Rahaq_1070, Rahaq_0732, Rahaq_0731), as in step 1 of module M00024.
(2) Prephenate => 3-(4-Hydroxyphenyl)pyruvate. Prephenate + NAD+ <=> 3-(4-Hydroxyphenyl)pyruvate + CO2 + NADH + H+ (R01728, EC 1.3.1.12). Catalysed by chorismate mutase / prephenate dehydrogenase: Rahaq_0731.
(3) 3-(4-Hydroxyphenyl)pyruvate => L-Tyrosine. L-Tyrosine + 2-Oxoglutarate <=> 3-(4-Hydroxyphenyl)pyruvate + L-Glutamate (R00734, EC 2.6.1.1, 2.6.1.57, 2.6.1.9). Catalysed by aspartate aminotransferase: Rahaq_1662, Rahaq_2711; aspartate aminotransferase: Rahaq_1529; histidinol-phosphate aminotransferase: Rahaq_1765, Rahaq_2165; aromatic-amino-acid transaminase: Rahaq_4081.

Citrate cycle, first carbon oxidation, oxaloacetate => 2-oxoglutarate (module M00010, complete in this genome):
(1) Oxaloacetate + Acetyl-CoA => Citrate. Citrate + CoA <=> Acetyl-CoA + H2O + Oxaloacetate (R00351, EC 2.3.3.1). Catalysed by citrate synthase: Rahaq_3154.
(2) Citrate => Isocitrate. Citrate <=> cis-Aconitate + H2O (R01325, EC 4.2.1.3). Catalysed by aconitate hydratase: Rahaq_2603; aconitate hydratase 2 / 2-methylisocitrate dehydratase: Rahaq_3692. Then: Isocitrate <=> cis-Aconitate + H2O (R01900, EC 4.2.1.3). Catalysed by aconitate hydratase: Rahaq_2603; aconitate hydratase 2 / 2-methylisocitrate dehydratase: Rahaq_3692. Alternatively: Citrate <=> Isocitrate (R01324, EC 4.2.1.3). Catalysed by aconitate hydratase: Rahaq_2603; aconitate hydratase 2 / 2-methylisocitrate dehydratase: Rahaq_3692.
(3) Isocitrate => 2-Oxoglutarate. Isocitrate + NADP+ <=> Oxalosuccinate + NADPH + H+ (R01899, EC 1.1.1.42). Catalysed by isocitrate dehydrogenase: Rahaq_2919. Then: Oxalosuccinate <=> 2-Oxoglutarate + CO2 (R00268, EC 1.1.1.42). Catalysed by isocitrate dehydrogenase: Rahaq_2919. Alternatively: Isocitrate + NADP+ <=> 2-Oxoglutarate + CO2 + NADPH + H+ (R00267, EC 1.1.1.42). Catalysed by isocitrate dehydrogenase: Rahaq_2919.

Proline biosynthesis, glutamate => proline (module M00015, complete in this genome):
(1) L-Glutamate => L-Glutamyl 5-phosphate. ATP + L-Glutamate <=> ADP + L-Glutamyl 5-phosphate (R00239, EC 2.7.2.11). Catalysed by glutamate 5-kinase: Rahaq_0961.
(2) L-Glutamyl 5-phosphate => L-Glutamate 5-semialdehyde. L-Glutamate 5-semialdehyde + Orthophosphate + NADP+ <=> L-Glutamyl 5-phosphate + NADPH + H+ (R03313, EC 1.2.1.41). Catalysed by glutamate-5-semialdehyde dehydrogenase: Rahaq_0962.
(3) L-Glutamate 5-semialdehyde => (S)-1-Pyrroline-5-carboxylate. L-Glutamate 5-semialdehyde <=> (S)-1-Pyrroline-5-carboxylate + H2O (R03314). Non-enzymatic.
(4) (S)-1-Pyrroline-5-carboxylate => L-Proline. L-Proline + NADP+ <=> (S)-1-Pyrroline-5-carboxylate + NADPH + H+ (R01251, EC 1.5.1.2). Catalysed by pyrroline-5-carboxylate reductase: Rahaq_1905, Rahaq_3547, Rahaq_4899.

Arginine biosynthesis, ornithine => arginine (module M00844, complete in this genome):
(1) Carbamoyl phosphate + L-Ornithine => L-Citrulline. Carbamoyl phosphate + L-Ornithine <=> Orthophosphate + L-Citrulline (R01398, EC 2.1.3.3). Catalysed by ornithine carbamoyltransferase: Rahaq_3884, Rahaq_3889.
(2) L-Citrulline + L-Aspartate => N-(L-Arginino)succinate. ATP + L-Citrulline + L-Aspartate <=> AMP + Diphosphate + N-(L-Arginino)succinate (R01954, EC 6.3.4.5). Catalysed by argininosuccinate synthase: Rahaq_0785.
(3) N-(L-Arginino)succinate => L-Arginine + Fumarate. N-(L-Arginino)succinate <=> Fumarate + L-Arginine (R01086, EC 4.3.2.1). Catalysed by argininosuccinate lyase: Rahaq_2175, Rahaq_4297.

Cysteine biosynthesis, serine => cysteine (module M00021, complete in this genome):
(1) L-Serine => O-Acetyl-L-serine. L-Serine + Acetyl-CoA <=> O-Acetyl-L-serine + CoA (R00586, EC 2.3.1.30). Catalysed by serine O-acetyltransferase: Rahaq_4329.
(2) O-Acetyl-L-serine + Hydrogen sulfide => L-Cysteine. O-Acetyl-L-serine + Hydrogen sulfide <=> L-Cysteine + Acetate (R00897, EC 2.5.1.47). Catalysed by cysteine synthase: Rahaq_1106, Rahaq_3342.

Isoleucine biosynthesis, pyruvate => 2-oxobutanoate (module M00535, partly present):
(1) Pyruvate => (R)-2-Methylmalate. Reaction R07399. No gene is listed for this step.
(2) (R)-2-Methylmalate => 2-Methylmaleate. (R)-2-Methylmalate <=> 2-Methylmaleate + H2O (R03896, EC 4.2.1.35). Catalysed by 3-isopropylmalate/(R)-2-methylmalate dehydratase large subunit: Rahaq_1385, Rahaq_3748; 3-isopropylmalate/(R)-2-methylmalate dehydratase small subunit: Rahaq_1384, Rahaq_3749.
(3) 2-Methylmaleate => D-erythro-3-Methylmalate. 2-Methylmaleate + H2O <=> D-erythro-3-Methylmalate (R03898, EC 4.2.1.35). Catalysed by 3-isopropylmalate/(R)-2-methylmalate dehydratase large subunit: Rahaq_1385, Rahaq_3748; 3-isopropylmalate/(R)-2-methylmalate dehydratase small subunit: Rahaq_1384, Rahaq_3749.
(4) D-erythro-3-Methylmalate => 2-Oxobutanoate. 2-Oxobutanoate + CO2 + NADH + H+ <=> D-erythro-3-Methylmalate + NAD+ (R00994, EC 1.1.1.85). Catalysed by 3-isopropylmalate dehydrogenase: Rahaq_3747.

Cysteine biosynthesis, methionine => cysteine (module M00609, partly present):
(1) L-Methionine => S-Adenosyl-L-methionine. Orthophosphate + Diphosphate + S-Adenosyl-L-methionine <=> ATP + L-Methionine + H2O (R00177, EC 2.5.1.6). Catalysed by S-adenosylmethionine synthetase: Rahaq_3531.
(2) S-Adenosyl-L-methionine => S-Adenosyl-L-homocysteine. Reaction R10404. No gene is listed for this step.
(3) S-Adenosyl-L-homocysteine => S-Ribosyl-L-homocysteine. S-Adenosyl-L-homocysteine + H2O <=> S-Ribosyl-L-homocysteine + Adenine (R00194, EC 3.2.2.9). Catalysed by adenosylhomocysteine nucleosidase: Rahaq_3648.
(4) S-Ribosyl-L-homocysteine => L-Homocysteine. S-Ribosyl-L-homocysteine <=> (S)-4,5-Dihydroxypentane-2,3-dione + L-Homocysteine (R01291, EC 4.4.1.21). Catalysed by S-ribosylhomocysteine lyase: Rahaq_0699.
(5) L-Homocysteine => L-Cystathionine. Reaction R10305. No gene is listed for this step.
(6) L-Cystathionine => L-Cysteine. Reaction R01001. No gene is listed for this step.

Formaldehyde assimilation, ribulose monophosphate pathway (module M00345, partly present):
(1) D-Ribulose 5-phosphate + Formaldehyde <=> D-arabino-Hex-3-ulose 6-phosphate. Reaction R05338. No gene is listed for this step.
(2) D-arabino-Hex-3-ulose 6-phosphate <=> D-Fructose 6-phosphate. Reaction R05339. No gene is listed for this step.
(3) D-Fructose 6-phosphate <=> D-Fructose 1,6-bisphosphate. ATP + D-Fructose 6-phosphate <=> ADP + D-Fructose 1,6-bisphosphate (R00756, EC 2.7.1.11). Catalysed by 6-phosphofructokinase 1: Rahaq_4324; 6-phosphofructokinase 2: Rahaq_0773.
(4) D-Fructose 1,6-bisphosphate <=> D-Glyceraldehyde 3-phosphate. D-Fructose 1,6-bisphosphate <=> Glycerone phosphate + D-Glyceraldehyde 3-phosphate (R01068, EC 4.1.2.13). Catalysed by fructose-bisphosphate aldolase, class II: Rahaq_3518; fructose-bisphosphate aldolase, class I: Rahaq_4478.

Further reactions:
N-Acetyl-L-citrulline => L-Citrulline. N-Acetyl-L-citrulline + H2O <=> Acetate + L-Citrulline (R09107, EC 3.5.1.16). Catalysed by acetylornithine deacetylase: Rahaq_2416, Rahaq_4300.
L-Threonine => 2-Oxobutanoate. L-Threonine <=> 2-Oxobutanoate + Ammonia (R00996, EC 4.3.1.19). Catalysed by threonine dehydratase: Rahaq_4271.
O-Phospho-L-homoserine => L-Threonine. O-Phospho-L-homoserine + H2O <=> L-Threonine + Orthophosphate (R01466, EC 4.2.3.1). Catalysed by threonine synthase: Rahaq_3797.
Prephenate => L-Arogenate. Oxaloacetate + L-Arogenate <=> L-Aspartate + Prephenate (R01731, EC 2.6.1.57). Catalysed by aromatic-amino-acid transaminase: Rahaq_4081.
L-Arogenate => L-Phenylalanine. L-Arogenate <=> L-Phenylalanine + H2O + CO2 (R00691, EC 4.2.1.51, 4.2.1.91). Catalysed by cyclohexadienyl dehydratase: Rahaq_4085; chorismate mutase / prephenate dehydratase: Rahaq_0732.
D-Ribose 5-phosphate => 5-Phospho-alpha-D-ribose 1-diphosphate. ATP + D-Ribose 5-phosphate <=> AMP + 5-Phospho-alpha-D-ribose 1-diphosphate (R01049, EC 2.7.6.1). Catalysed by ribose-phosphate pyrophosphokinase: Rahaq_2280.
L-Aspartate 4-semialdehyde => L-2,4-Diaminobutanoate. L-Glutamate + L-Aspartate 4-semialdehyde <=> 2-Oxoglutarate + L-2,4-Diaminobutanoate (R06977, EC 2.6.1.76). Catalysed by diaminobutyrate-2-oxoglutarate transaminase: Rahaq_4872.
3-Methyl-2-oxobutanoic acid => alpha-Isopropylmalate. alpha-Isopropylmalate + CoA <=> Acetyl-CoA + 3-Methyl-2-oxobutanoic acid + H2O (R01213, EC 2.3.3.13). Catalysed by 2-isopropylmalate synthase: Rahaq_3010, Rahaq_3746.
alpha-Isopropylmalate => (2R,3S)-3-Isopropylmalate. (2R,3S)-3-Isopropylmalate <=> alpha-Isopropylmalate (R10170, EC 4.2.1.33). Catalysed by 3-isopropylmalate/(R)-2-methylmalate dehydratase large subunit: Rahaq_1385, Rahaq_3748; 3-isopropylmalate/(R)-2-methylmalate dehydratase small subunit: Rahaq_1384, Rahaq_3749.
(2R,3S)-3-Isopropylmalate => 4-Methyl-2-oxopentanoate. (2R,3S)-3-Isopropylmalate + NAD+ <=> 4-Methyl-2-oxopentanoate + CO2 + NADH + H+ (R10052, EC 1.1.1.85). Catalysed by 3-isopropylmalate dehydrogenase: Rahaq_3747.
L-Aspartate <=> Oxaloacetate. L-Aspartate + 2-Oxoglutarate <=> Oxaloacetate + L-Glutamate (R00355, EC 2.6.1.1). Catalysed by aspartate aminotransferase: Rahaq_1662, Rahaq_2711; aspartate aminotransferase: Rahaq_1529.
L-Aspartate => L-Asparagine. ATP + L-Aspartate + L-Glutamine + H2O <=> AMP + Diphosphate + L-Asparagine + L-Glutamate (R00578, EC 6.3.5.4). Catalysed by asparagine synthase (glutamine-hydrolysing): Rahaq_3188.
L-Glutamate => L-Glutamine. ATP + L-Glutamate + Ammonia <=> ADP + Orthophosphate + L-Glutamine (R00253, EC 6.3.1.2). Catalysed by glutamine synthetase: Rahaq_4383.
L-Glutamine => L-Glutamate. 2 L-Glutamate + NADP+ <=> L-Glutamine + 2-Oxoglutarate + NADPH + H+ (R00114, EC 1.4.1.13). Catalysed by glutamate synthase (NADPH) large chain: Rahaq_3956; glutamate synthase (NADPH) small chain: Rahaq_3957.
L-Threonine <=> Glycine. L-Threonine <=> Glycine + Acetaldehyde (R00751, EC 4.1.2.48). Catalysed by threonine aldolase: Rahaq_1434.
Glycine <=> L-Serine. 5,10-Methylenetetrahydrofolate + Glycine + H2O <=> Tetrahydrofolate + L-Serine (R00945, EC 2.1.2.1). Catalysed by glycine hydroxymethyltransferase: Rahaq_1028.
L-Serine => Pyruvate. L-Serine <=> Pyruvate + Ammonia (R00220, EC 4.3.1.17, 4.3.1.19). Catalysed by L-serine dehydratase: Rahaq_2895, Rahaq_3851; threonine dehydratase: Rahaq_4271.
2-Oxoglutarate <=> L-Glutamate. L-Alanine + 2-Oxoglutarate <=> Pyruvate + L-Glutamate (R00258, EC 2.6.1.2). Catalysed by alanine-synthesizing transaminase: Rahaq_1259.
(S)-1-Pyrroline-5-carboxylate => L-Proline. L-Proline + NAD+ <=> (S)-1-Pyrroline-5-carboxylate + NADH + H+ (R01248, EC 1.5.1.2). Catalysed by pyrroline-5-carboxylate reductase: Rahaq_1905, Rahaq_3547, Rahaq_4899.
O-Phospho-L-serine => L-Cysteine. O-Phospho-L-serine + Hydrogen sulfide <=> L-Cysteine + Orthophosphate (R07274, EC 2.5.1.47). Catalysed by cysteine synthase: Rahaq_1106, Rahaq_3342.
O-Acetyl-L-serine => S-Sulfo-L-cysteine. O-Acetyl-L-serine + Thiosulfate <=> S-Sulfo-L-cysteine + Acetate (R03132, EC 2.5.1.144). Catalysed by S-sulfo-L-cysteine synthase (O-acetyl-L-serine-dependent): Rahaq_1100.
L-Histidinol => L-Histidine. L-Histidinol + 2 NAD+ + H2O <=> L-Histidine + 2 NADH + 2 H+ (R01158, EC 1.1.1.23). Catalysed by histidinol dehydrogenase: Rahaq_1766, Rahaq_2170.
L-Leucine <=> 4-Methyl-2-oxopentanoate. L-Leucine + 2-Oxoglutarate <=> 4-Methyl-2-oxopentanoate + L-Glutamate (R01090, EC 2.6.1.42). Catalysed by branched-chain amino acid aminotransferase: Rahaq_4273.

Modules complete in this genome:
Valine/isoleucine biosynthesis, pyruvate => valine / 2-oxobutanoate => isoleucine (M00019)
Serine biosynthesis, glycerate-3P => serine (M00020)
Cysteine biosynthesis, serine => cysteine (M00021)
Shikimate pathway, phosphoenolpyruvate + erythrose-4P => chorismate (M00022)
Tryptophan biosynthesis, chorismate => tryptophan (M00023)
Phenylalanine biosynthesis, chorismate => phenylpyruvate => phenylalanine (M00024)
Tyrosine biosynthesis, chorismate => HPP => tyrosine (M00025)
Histidine biosynthesis, PRPP => histidine (M00026)
Ornithine biosynthesis, glutamate => ornithine (M00028)
Citrate cycle, first carbon oxidation, oxaloacetate => 2-oxoglutarate (M00010)
Glycolysis, core module involving three-carbon compounds (M00002)
PRPP biosynthesis, ribose-5P => PRPP (M00005)
Pentose phosphate pathway, non-oxidative phase, fructose-6P => ribose-5P (M00007)
Proline biosynthesis, glutamate => proline (M00015)
Lysine biosynthesis, succinyl-DAP pathway, aspartate => lysine (M00016)
Methionine biosynthesis, aspartate => homoserine => methionine (M00017)
Threonine biosynthesis, aspartate => homoserine => threonine (M00018)
Isoleucine biosynthesis, threonine => 2-oxobutanoate => isoleucine (M00570)
Leucine biosynthesis, 2-oxoisovalerate => 2-oxoisocaproate (M00432)
Arginine biosynthesis, ornithine => arginine (M00844)
